Path2Models BMID000000141645: Histidine metabolism
Organism: Lactobacillus casei (strain ATCC 334)
15 reactions and 28 genes.
The model assigns no subsystems; reactions are grouped by the KEGG pathway of their KEGG reaction, so a group may be only a fragment of its pathway. Arrows are two-way because the pipeline did not curate directions.

1. 1-(5-phospho-D-ribosyl)-ATP:diphosphate phospho-alpha-D-ribosyl-transferase, EC 2.4.2.17
   ATP + 5-phosphoribosyl diphosphate <-> diphosphate(3-) + 1-(5-phospho-D-ribosyl)-ATP  (intracellular)
   Genes: LSEI_1434 or LSEI_1435 or MetaCyc_GH4S_1433_MONOMER

2. Phosphoribosyl-ATP pyrophosphohydrolase, EC 3.6.1.31
   H(+) + diphosphate(3-) + 1-(5-phosphoribosyl)-5'-AMP <-> 1-(5-phospho-D-ribosyl)-ATP + H2O  (intracellular)
   Genes: LSEI_1427 or MetaCyc_GH4S_1427_MONOMER or MetaCyc_GH4S_1426_MONOMER

3. D-erythro-1-(Imidazol-4-yl)glycerol 3-phosphate hydro-lyase, EC 4.2.1.19
   3-(imidazol-4-yl)-2-oxopropyl phosphate(2-) + H2O <-> D-erythro-1-(imidazol-4-yl)glycerol 3-phosphate(2-)  (intracellular)
   Genes: LSEI_1432 or MetaCyc_GH4S_1431_MONOMER

4. R04558, EC 2.4.2.-, 4.1.3.-
   H(+) + D-erythro-1-(imidazol-4-yl)glycerol 3-phosphate(2-) + 5-amino-1-(5-phospho-D-ribosyl)imidazole-4-carboxamide(2-) + L-glutamate <-> 5-[(5-phospho-1-deoxy-D-ribulos-1-ylimino)methylamino]-1-(5-phospho-D-ribosyl)imidazole-4-carboxamide + L-glutamine zwitterion  (intracellular)
   Genes: LSEI_1429 or LSEI_1431 or MetaCyc_GH4S_1428_MONOMER or MetaCyc_GH4S_1430_MONOMER

5. N-(5'-Phospho-D-ribosylformimino)-5-amino-1- (5''-phospho-D-ribosyl)-4-imidazolecarboxamide ketol-isomerase, EC 5.3.1.16
   1-(5-phospho-D-ribosyl)-5-[(5-phospho-D-ribosylamino)methylideneamino]imidazole-4-carboxamide(4-) <-> 5-[(5-phospho-1-deoxy-D-ribulos-1-ylimino)methylamino]-1-(5-phospho-D-ribosyl)imidazole-4-carboxamide  (intracellular)
   Genes: LSEI_1430 or MetaCyc_GH4S_1429_MONOMER

6. 1-(5-phospho-D-ribosyl)-AMP 1,6-hydrolase, EC 3.5.4.19
   1-(5-phospho-D-ribosyl)-5-[(5-phospho-D-ribosylamino)methylideneamino]imidazole-4-carboxamide(4-) <-> 1-(5-phosphoribosyl)-5'-AMP + H2O  (intracellular)
   Genes: LSEI_1428 or MetaCyc_GH4S_1427_MONOMER

7. S-adenosyl-L-methionine:L-histidine N-methyltransferase, EC 2.1.1.-
   H(+) + S-adenosyl-L-homocysteine + N(pros)-methyl-L-histidine <-> L-histidine zwitterion + S-adenosyl-L-methionine  (intracellular)
   Genes: LSEI_1494 or LSEI_1685 or LSEI_1774

8. L-histidinal:NAD+ oxidoreductase, EC 1.1.1.23
   H2O + L-histidinal + NAD(+) <-> 2 H(+) + NADH(2-) + L-histidine zwitterion  (intracellular)
   Genes: LSEI_1433 or MetaCyc_GH4S_1432_MONOMER

9. L-Histidinol:NAD+ oxidoreductase, EC 1.1.1.23
   H(+) + NADH(2-) + L-histidinal <-> L-histidinol(1+) + NAD(+)  (intracellular)
   Genes: LSEI_1433 or MetaCyc_GH4S_1432_MONOMER

10. L-Histidinol-phosphate phosphohydrolase, EC 3.1.3.15
   L-histidinol(1+) + phosphate <-> L-histidinol phosphate(1-) + H2O  (intracellular)
   Genes: LSEI_1206 or MetaCyc_GH4S_1431_MONOMER

11. 5-Amino-2-oxopentanoate:2-oxoglutarate aminotransferase, EC 2.6.1.9
   3-(imidazol-4-yl)-2-oxopropyl phosphate(2-) + L-glutamate <-> L-histidinol phosphate(1-) + 2-oxoglutarate  (intracellular)
   Genes: LSEI_1426 or LSEI_1436 or MetaCyc_GH4S_1425_MONOMER

12. Imidazole acetaldehyde:NAD+ oxidoreductase, EC 1.2.1.3
   2 H(+) + NADH(2-) + imidazole-4-acetate <-> imidazole-4-acetaldehyde + H2O + NAD(+)  (intracellular)
   Genes: MetaCyc_GH4S_2276_MONOMER or MetaCyc_GH4S_2421_MONOMER

13. N-Formimino-L-glutamate formiminohydrolase, EC 3.5.3.8
   H2O + N-formimidoyl-L-glutamate(1-) <-> formamide + L-glutamate  (intracellular)
   Genes: LSEI_1554

14. 5-Formiminotetrahydrofolate:L-glutamate N-formiminotransferase, EC 2.1.2.5, 4.3.1.4
   L-glutamate + 5-formimidoyltetrahydrofolate(2-) <-> N-formimidoyl-L-glutamate(1-) + (6S)-5,6,7,8-tetrahydrofolate  (intracellular)
   Genes: LSEI_1554

15. N-Formyl-L-glutamate amidohydrolase, EC 3.5.1.68
   formate + L-glutamate <-> N-formyl-L-glutamate(2-) + H2O  (intracellular)
   Genes: MetaCyc_GH4S_1553_MONOMER